Pathway: Fatty acid metabolism - Yersinia rochesterensis
KEGG pathway ykr01212
Organism: Yersinia rochesterensis (Prokaryotes > Bacteria > Enterobacteria > Yersinia)
Derived from the reference map by orthology, which does not show that the pathway is active here.
Class: Pathway map

Fatty acid biosynthesis, elongation (module M00083, complete in this genome):
(1) Acetyl-[acyl-carrier protein] + Malonyl-[acyl-carrier protein] => Acetoacetyl-[acp]. Acetyl-[acyl-carrier protein] + Malonyl-[acyl-carrier protein] <=> Acetoacetyl-[acp] + CO2 + Acyl-carrier protein (R04355, EC 2.3.1.179, 2.3.1.41). Catalysed by 3-oxoacyl-[acyl-carrier-protein] synthase I: CH54_3869; 3-oxoacyl-[acyl-carrier-protein] synthase II: CH54_1661, fabF (CH54_7), fabF (CH54_80).
(2) Acetoacetyl-[acp] => (3R)-3-Hydroxybutanoyl-[acyl-carrier protein]. (3R)-3-Hydroxybutanoyl-[acyl-carrier protein] + NADP+ <=> Acetoacetyl-[acp] + NADPH + H+ (R04533, EC 1.1.1.100). Catalysed by 3-oxoacyl-[acyl-carrier protein] reductase: CH54_1658, CH54_387, fabG (CH54_78).
(3) (3R)-3-Hydroxybutanoyl-[acyl-carrier protein] => But-2-enoyl-[acyl-carrier protein]. (3R)-3-Hydroxybutanoyl-[acyl-carrier protein] <=> But-2-enoyl-[acyl-carrier protein] + H2O (R04428, EC 4.2.1.59). Catalysed by 3-hydroxyacyl-[acyl-carrier protein] dehydratase / trans-2-decenoyl-[acyl-carrier protein] isomerase: fabA (CH54_9); 3-hydroxyacyl-[acyl-carrier-protein] dehydratase: fabZ (CH54_3531).
(4) But-2-enoyl-[acyl-carrier protein] => Butyryl-[acp]. Butyryl-[acp] + NAD+ <=> But-2-enoyl-[acyl-carrier protein] + NADH + H+ (R04429, EC 1.3.1.9). Catalysed by enoyl-[acyl-carrier protein] reductase / trans-2-enoyl-CoA reductase (NAD+): CH54_2502.
(5) Butyryl-[acp] + Malonyl-[acyl-carrier protein] => 3-Oxohexanoyl-[acp]. Butyryl-[acp] + Malonyl-[acyl-carrier protein] <=> 3-Oxohexanoyl-[acp] + CO2 + Acyl-carrier protein (R04952, EC 2.3.1.179, 2.3.1.41). Catalysed by 3-oxoacyl-[acyl-carrier-protein] synthase I: CH54_3869; 3-oxoacyl-[acyl-carrier-protein] synthase II: CH54_1661, fabF.
(6) 3-Oxohexanoyl-[acp] => (3R)-3-Hydroxyhexanoyl-[acyl-carrier protein]. (3R)-3-Hydroxyhexanoyl-[acyl-carrier protein] + NADP+ <=> 3-Oxohexanoyl-[acp] + NADPH + H+ (R04953, EC 1.1.1.100). Catalysed by 3-oxoacyl-[acyl-carrier protein] reductase: CH54_1658, CH54_387, fabG.
(7) (3R)-3-Hydroxyhexanoyl-[acyl-carrier protein] => trans-Hex-2-enoyl-[acp]. (3R)-3-Hydroxyhexanoyl-[acyl-carrier protein] <=> trans-Hex-2-enoyl-[acp] + H2O (R04954, EC 4.2.1.59). Catalysed by 3-hydroxyacyl-[acyl-carrier protein] dehydratase / trans-2-decenoyl-[acyl-carrier protein] isomerase: fabA; 3-hydroxyacyl-[acyl-carrier-protein] dehydratase: fabZ.
(8) trans-Hex-2-enoyl-[acp] => Hexanoyl-[acp]. Hexanoyl-[acp] + NAD+ <=> trans-Hex-2-enoyl-[acp] + NADH + H+ (R04955, EC 1.3.1.9). Catalysed by enoyl-[acyl-carrier protein] reductase / trans-2-enoyl-CoA reductase (NAD+): CH54_2502.
(9) Hexanoyl-[acp] + Malonyl-[acyl-carrier protein] => 3-Oxooctanoyl-[acp]. Hexanoyl-[acp] + Malonyl-[acyl-carrier protein] <=> 3-Oxooctanoyl-[acp] + CO2 + Acyl-carrier protein (R04957, EC 2.3.1.179, 2.3.1.41). Catalysed by 3-oxoacyl-[acyl-carrier-protein] synthase I: CH54_3869; 3-oxoacyl-[acyl-carrier-protein] synthase II: CH54_1661, fabF.
(10) 3-Oxooctanoyl-[acp] => (3R)-3-Hydroxyoctanoyl-[acyl-carrier protein]. (3R)-3-Hydroxyoctanoyl-[acyl-carrier protein] + NADP+ <=> 3-Oxooctanoyl-[acp] + NADPH + H+ (R04536, EC 1.1.1.100). Catalysed by 3-oxoacyl-[acyl-carrier protein] reductase: CH54_1658, CH54_387, fabG.
(11) (3R)-3-Hydroxyoctanoyl-[acyl-carrier protein] => trans-Oct-2-enoyl-[acp]. (3R)-3-Hydroxyoctanoyl-[acyl-carrier protein] <=> trans-Oct-2-enoyl-[acp] + H2O (R04537, EC 4.2.1.59). Catalysed by 3-hydroxyacyl-[acyl-carrier protein] dehydratase / trans-2-decenoyl-[acyl-carrier protein] isomerase: fabA; 3-hydroxyacyl-[acyl-carrier-protein] dehydratase: fabZ.
(12) trans-Oct-2-enoyl-[acp] => Octanoyl-[acp]. Octanoyl-[acp] + NAD+ <=> trans-Oct-2-enoyl-[acp] + NADH + H+ (R04958, EC 1.3.1.9). Catalysed by enoyl-[acyl-carrier protein] reductase / trans-2-enoyl-CoA reductase (NAD+): CH54_2502.
(13) Octanoyl-[acp] + Malonyl-[acyl-carrier protein] => 3-Oxodecanoyl-[acp]. Octanoyl-[acp] + Malonyl-[acyl-carrier protein] <=> 3-Oxodecanoyl-[acp] + CO2 + Acyl-carrier protein (R04960, EC 2.3.1.179, 2.3.1.41). Catalysed by 3-oxoacyl-[acyl-carrier-protein] synthase I: CH54_3869; 3-oxoacyl-[acyl-carrier-protein] synthase II: CH54_1661, fabF.
(14) 3-Oxodecanoyl-[acp] => (3R)-3-Hydroxydecanoyl-[acyl-carrier protein]. (3R)-3-Hydroxydecanoyl-[acyl-carrier protein] + NADP+ <=> 3-Oxodecanoyl-[acp] + NADPH (R04534, EC 1.1.1.100). Catalysed by 3-oxoacyl-[acyl-carrier protein] reductase: CH54_1658, CH54_387, fabG.
(15) (3R)-3-Hydroxydecanoyl-[acyl-carrier protein] => trans-Dec-2-enoyl-[acp]. (3R)-3-Hydroxydecanoyl-[acyl-carrier protein] <=> trans-Dec-2-enoyl-[acp] + H2O (R04535, EC 4.2.1.59). Catalysed by 3-hydroxyacyl-[acyl-carrier protein] dehydratase / trans-2-decenoyl-[acyl-carrier protein] isomerase: fabA; 3-hydroxyacyl-[acyl-carrier-protein] dehydratase: fabZ.
(16) trans-Dec-2-enoyl-[acp] => Decanoyl-[acp]. Decanoyl-[acp] + NAD+ <=> trans-Dec-2-enoyl-[acp] + NADH + H+ (R04961, EC 1.3.1.9). Catalysed by enoyl-[acyl-carrier protein] reductase / trans-2-enoyl-CoA reductase (NAD+): CH54_2502.
(17) Decanoyl-[acp] + Malonyl-[acyl-carrier protein] => 3-Oxododecanoyl-[acp]. Decanoyl-[acp] + Malonyl-[acyl-carrier protein] <=> 3-Oxododecanoyl-[acp] + CO2 + Acyl-carrier protein (R04963, EC 2.3.1.179, 2.3.1.41). Catalysed by 3-oxoacyl-[acyl-carrier-protein] synthase I: CH54_3869; 3-oxoacyl-[acyl-carrier-protein] synthase II: CH54_1661, fabF.
(18) 3-Oxododecanoyl-[acp] => (3R)-3-Hydroxydodecanoyl-[acyl-carrier protein]. (3R)-3-Hydroxydodecanoyl-[acyl-carrier protein] + NADP+ <=> 3-Oxododecanoyl-[acp] + NADPH + H+ (R04964, EC 1.1.1.100). Catalysed by 3-oxoacyl-[acyl-carrier protein] reductase: CH54_1658, CH54_387, fabG.
(19) (3R)-3-Hydroxydodecanoyl-[acyl-carrier protein] => trans-Dodec-2-enoyl-[acp]. (3R)-3-Hydroxydodecanoyl-[acyl-carrier protein] <=> trans-Dodec-2-enoyl-[acp] + H2O (R04965, EC 4.2.1.59). Catalysed by 3-hydroxyacyl-[acyl-carrier protein] dehydratase / trans-2-decenoyl-[acyl-carrier protein] isomerase: fabA; 3-hydroxyacyl-[acyl-carrier-protein] dehydratase: fabZ.
(20) trans-Dodec-2-enoyl-[acp] => Dodecanoyl-[acyl-carrier protein]. Dodecanoyl-[acyl-carrier protein] + NAD+ <=> trans-Dodec-2-enoyl-[acp] + NADH + H+ (R04724, EC 1.3.1.9). Catalysed by enoyl-[acyl-carrier protein] reductase / trans-2-enoyl-CoA reductase (NAD+): CH54_2502.
(21) Dodecanoyl-[acyl-carrier protein] + Malonyl-[acyl-carrier protein] => 3-Oxotetradecanoyl-[acp]. Dodecanoyl-[acyl-carrier protein] + Malonyl-[acyl-carrier protein] <=> 3-Oxotetradecanoyl-[acp] + CO2 + Acyl-carrier protein (R04726, EC 2.3.1.179, 2.3.1.41). Catalysed by 3-oxoacyl-[acyl-carrier-protein] synthase I: CH54_3869; 3-oxoacyl-[acyl-carrier-protein] synthase II: CH54_1661, fabF.
(22) 3-Oxotetradecanoyl-[acp] => (3R)-3-Hydroxytetradecanoyl-[acyl-carrier protein]. (3R)-3-Hydroxytetradecanoyl-[acyl-carrier protein] + NADP+ <=> 3-Oxotetradecanoyl-[acp] + NADPH + H+ (R04566, EC 1.1.1.100). Catalysed by 3-oxoacyl-[acyl-carrier protein] reductase: CH54_1658, CH54_387, fabG.
(23) (3R)-3-Hydroxytetradecanoyl-[acyl-carrier protein] => trans-Tetradec-2-enoyl-[acp]. (3R)-3-Hydroxytetradecanoyl-[acyl-carrier protein] <=> trans-Tetradec-2-enoyl-[acp] + H2O (R04568, EC 4.2.1.59). Catalysed by 3-hydroxyacyl-[acyl-carrier protein] dehydratase / trans-2-decenoyl-[acyl-carrier protein] isomerase: fabA; 3-hydroxyacyl-[acyl-carrier-protein] dehydratase: fabZ.
(24) trans-Tetradec-2-enoyl-[acp] => Tetradecanoyl-[acp]. Tetradecanoyl-[acp] + NAD+ <=> trans-Tetradec-2-enoyl-[acp] + NADH + H+ (R04966, EC 1.3.1.9). Catalysed by enoyl-[acyl-carrier protein] reductase / trans-2-enoyl-CoA reductase (NAD+): CH54_2502.
(25) Tetradecanoyl-[acp] + Malonyl-[acyl-carrier protein] => 3-Oxohexadecanoyl-[acp]. Tetradecanoyl-[acp] + Malonyl-[acyl-carrier protein] <=> 3-Oxohexadecanoyl-[acp] + CO2 + Acyl-carrier protein (R04968, EC 2.3.1.179, 2.3.1.41). Catalysed by 3-oxoacyl-[acyl-carrier-protein] synthase I: CH54_3869; 3-oxoacyl-[acyl-carrier-protein] synthase II: CH54_1661, fabF.
(26) 3-Oxohexadecanoyl-[acp] => (3R)-3-Hydroxypalmitoyl-[acyl-carrier protein]. (3R)-3-Hydroxypalmitoyl-[acyl-carrier protein] + NADP+ <=> 3-Oxohexadecanoyl-[acp] + NADPH + H+ (R04543, EC 1.1.1.100). Catalysed by 3-oxoacyl-[acyl-carrier protein] reductase: CH54_1658, CH54_387, fabG.
(27) (3R)-3-Hydroxypalmitoyl-[acyl-carrier protein] => trans-Hexadec-2-enoyl-[acp]. (3R)-3-Hydroxypalmitoyl-[acyl-carrier protein] <=> trans-Hexadec-2-enoyl-[acp] + H2O (R04544, EC 4.2.1.59). Catalysed by 3-hydroxyacyl-[acyl-carrier protein] dehydratase / trans-2-decenoyl-[acyl-carrier protein] isomerase: fabA; 3-hydroxyacyl-[acyl-carrier-protein] dehydratase: fabZ.
(28) trans-Hexadec-2-enoyl-[acp] => Hexadecanoyl-[acp]. Hexadecanoyl-[acp] + NAD+ <=> trans-Hexadec-2-enoyl-[acp] + NADH + H+ (R04969, EC 1.3.1.9). Catalysed by enoyl-[acyl-carrier protein] reductase / trans-2-enoyl-CoA reductase (NAD+): CH54_2502.

beta-Oxidation (module M00087, complete in this genome):
(1) Palmitoyl-CoA => trans-Hexadec-2-enoyl-CoA. Palmitoyl-CoA + FAD <=> trans-Hexadec-2-enoyl-CoA + FADH2 (R01279, EC 1.3.99.-). Catalysed by acyl-CoA dehydrogenase: CH54_3579.
(2) trans-Hexadec-2-enoyl-CoA <=> (S)-3-Hydroxyhexadecanoyl-CoA. (S)-3-Hydroxyhexadecanoyl-CoA <=> trans-Hexadec-2-enoyl-CoA + H2O (R04738, EC 4.2.1.17). Catalysed by 3-hydroxyacyl-CoA dehydrogenase / enoyl-CoA hydratase / 3-hydroxybutyryl-CoA epimerase: fadJ (CH54_3859); 3-hydroxyacyl-CoA dehydrogenase / enoyl-CoA hydratase / 3-hydroxybutyryl-CoA epimerase / enoyl-CoA isomerase: fadB (CH54_2852).
(3) (S)-3-Hydroxyhexadecanoyl-CoA <=> 3-Oxopalmitoyl-CoA. (S)-3-Hydroxyhexadecanoyl-CoA + NAD+ <=> 3-Oxopalmitoyl-CoA + NADH + H+ (R04737, EC 1.1.1.35). Catalysed by 3-hydroxyacyl-CoA dehydrogenase / enoyl-CoA hydratase / 3-hydroxybutyryl-CoA epimerase: fadJ; 3-hydroxyacyl-CoA dehydrogenase / enoyl-CoA hydratase / 3-hydroxybutyryl-CoA epimerase / enoyl-CoA isomerase: fadB.
(4) 3-Oxopalmitoyl-CoA <=> Tetradecanoyl-CoA + Acetyl-CoA. Tetradecanoyl-CoA + Acetyl-CoA <=> CoA + 3-Oxopalmitoyl-CoA (R03991, EC 2.3.1.16). Catalysed by acetyl-CoA acyltransferase: fadA (CH54_2851), fadI (CH54_3858).
(5) Tetradecanoyl-CoA => trans-Tetradec-2-enoyl-CoA. Tetradecanoyl-CoA + FAD <=> trans-Tetradec-2-enoyl-CoA + FADH2 (R03990, EC 1.3.99.-). Catalysed by acyl-CoA dehydrogenase: CH54_3579.
(6) trans-Tetradec-2-enoyl-CoA <=> (S)-3-Hydroxytetradecanoyl-CoA. (S)-3-Hydroxytetradecanoyl-CoA <=> trans-Tetradec-2-enoyl-CoA + H2O (R04740, EC 4.2.1.17). Catalysed by 3-hydroxyacyl-CoA dehydrogenase / enoyl-CoA hydratase / 3-hydroxybutyryl-CoA epimerase: fadJ; 3-hydroxyacyl-CoA dehydrogenase / enoyl-CoA hydratase / 3-hydroxybutyryl-CoA epimerase / enoyl-CoA isomerase: fadB.
(7) (S)-3-Hydroxytetradecanoyl-CoA <=> 3-Oxotetradecanoyl-CoA. (S)-3-Hydroxytetradecanoyl-CoA + NAD+ <=> 3-Oxotetradecanoyl-CoA + NADH (R04739, EC 1.1.1.35). Catalysed by 3-hydroxyacyl-CoA dehydrogenase / enoyl-CoA hydratase / 3-hydroxybutyryl-CoA epimerase: fadJ; 3-hydroxyacyl-CoA dehydrogenase / enoyl-CoA hydratase / 3-hydroxybutyryl-CoA epimerase / enoyl-CoA isomerase: fadB.
(8) 3-Oxotetradecanoyl-CoA <=> Lauroyl-CoA + Acetyl-CoA. Lauroyl-CoA + Acetyl-CoA <=> CoA + 3-Oxotetradecanoyl-CoA (R03858, EC 2.3.1.16). Catalysed by acetyl-CoA acyltransferase: fadA, fadI.
(9) Lauroyl-CoA => 2-trans-Dodecenoyl-CoA. Lauroyl-CoA + FAD <=> 2-trans-Dodecenoyl-CoA + FADH2 (R03857, EC 1.3.99.-). Catalysed by acyl-CoA dehydrogenase: CH54_3579.
(10) 2-trans-Dodecenoyl-CoA <=> (S)-3-Hydroxydodecanoyl-CoA. (S)-3-Hydroxydodecanoyl-CoA <=> 2-trans-Dodecenoyl-CoA + H2O (R04170, EC 4.2.1.17). Catalysed by 3-hydroxyacyl-CoA dehydrogenase / enoyl-CoA hydratase / 3-hydroxybutyryl-CoA epimerase: fadJ; 3-hydroxyacyl-CoA dehydrogenase / enoyl-CoA hydratase / 3-hydroxybutyryl-CoA epimerase / enoyl-CoA isomerase: fadB.
(11) (S)-3-Hydroxydodecanoyl-CoA <=> 3-Oxododecanoyl-CoA. (S)-3-Hydroxydodecanoyl-CoA + NAD+ <=> 3-Oxododecanoyl-CoA + NADH + H+ (R04741, EC 1.1.1.35). Catalysed by 3-hydroxyacyl-CoA dehydrogenase / enoyl-CoA hydratase / 3-hydroxybutyryl-CoA epimerase: fadJ; 3-hydroxyacyl-CoA dehydrogenase / enoyl-CoA hydratase / 3-hydroxybutyryl-CoA epimerase / enoyl-CoA isomerase: fadB.
(12) 3-Oxododecanoyl-CoA <=> Decanoyl-CoA + Acetyl-CoA. Decanoyl-CoA + Acetyl-CoA <=> CoA + 3-Oxododecanoyl-CoA (R04742, EC 2.3.1.16). Catalysed by acetyl-CoA acyltransferase: fadA, fadI.
(13) Decanoyl-CoA => trans-Dec-2-enoyl-CoA. Decanoyl-CoA + FAD <=> trans-Dec-2-enoyl-CoA + FADH2 (R04754, EC 1.3.99.-). Catalysed by acyl-CoA dehydrogenase: CH54_3579.
(14) trans-Dec-2-enoyl-CoA <=> (S)-Hydroxydecanoyl-CoA. (S)-Hydroxydecanoyl-CoA <=> trans-Dec-2-enoyl-CoA + H2O (R04744, EC 4.2.1.17). Catalysed by 3-hydroxyacyl-CoA dehydrogenase / enoyl-CoA hydratase / 3-hydroxybutyryl-CoA epimerase: fadJ; 3-hydroxyacyl-CoA dehydrogenase / enoyl-CoA hydratase / 3-hydroxybutyryl-CoA epimerase / enoyl-CoA isomerase: fadB.
(15) (S)-Hydroxydecanoyl-CoA <=> 3-Oxodecanoyl-CoA. Reaction R04743. No gene is listed for this step.
(16) 3-Oxodecanoyl-CoA <=> Octanoyl-CoA + Acetyl-CoA. Octanoyl-CoA + Acetyl-CoA <=> CoA + 3-Oxodecanoyl-CoA (R03778, EC 2.3.1.16). Catalysed by acetyl-CoA acyltransferase: fadA, fadI.
(17) Octanoyl-CoA => trans-Oct-2-enoyl-CoA. Octanoyl-CoA + FAD <=> trans-Oct-2-enoyl-CoA + FADH2 (R03777, EC 1.3.99.-). Catalysed by acyl-CoA dehydrogenase: CH54_3579.
(18) trans-Oct-2-enoyl-CoA <=> (S)-3-Hydroxyoctanoyl-CoA. (S)-3-Hydroxyoctanoyl-CoA <=> trans-Oct-2-enoyl-CoA + H2O (R04746, EC 4.2.1.17). Catalysed by 3-hydroxyacyl-CoA dehydrogenase / enoyl-CoA hydratase / 3-hydroxybutyryl-CoA epimerase: fadJ; 3-hydroxyacyl-CoA dehydrogenase / enoyl-CoA hydratase / 3-hydroxybutyryl-CoA epimerase / enoyl-CoA isomerase: fadB.
(19) (S)-3-Hydroxyoctanoyl-CoA <=> 3-Oxooctanoyl-CoA. (S)-3-Hydroxyoctanoyl-CoA + NAD+ <=> 3-Oxooctanoyl-CoA + NADH + H+ (R04745, EC 1.1.1.35). Catalysed by 3-hydroxyacyl-CoA dehydrogenase / enoyl-CoA hydratase / 3-hydroxybutyryl-CoA epimerase: fadJ; 3-hydroxyacyl-CoA dehydrogenase / enoyl-CoA hydratase / 3-hydroxybutyryl-CoA epimerase / enoyl-CoA isomerase: fadB.
(20) 3-Oxooctanoyl-CoA <=> Hexanoyl-CoA + Acetyl-CoA. Hexanoyl-CoA + Acetyl-CoA <=> CoA + 3-Oxooctanoyl-CoA (R04747, EC 2.3.1.16). Catalysed by acetyl-CoA acyltransferase: fadA, fadI.
(21) Hexanoyl-CoA => trans-Hex-2-enoyl-CoA. Hexanoyl-CoA + FAD <=> trans-Hex-2-enoyl-CoA + FADH2 (R04751, EC 1.3.99.-). Catalysed by acyl-CoA dehydrogenase: CH54_3579.
(22) trans-Hex-2-enoyl-CoA <=> (S)-Hydroxyhexanoyl-CoA. (S)-Hydroxyhexanoyl-CoA <=> trans-Hex-2-enoyl-CoA + H2O (R04749, EC 4.2.1.17). Catalysed by 3-hydroxyacyl-CoA dehydrogenase / enoyl-CoA hydratase / 3-hydroxybutyryl-CoA epimerase: fadJ; 3-hydroxyacyl-CoA dehydrogenase / enoyl-CoA hydratase / 3-hydroxybutyryl-CoA epimerase / enoyl-CoA isomerase: fadB.
(23) (S)-Hydroxyhexanoyl-CoA <=> 3-Oxohexanoyl-CoA. (S)-Hydroxyhexanoyl-CoA + NAD+ <=> 3-Oxohexanoyl-CoA + NADH + H+ (R04748, EC 1.1.1.35). Catalysed by 3-hydroxyacyl-CoA dehydrogenase / enoyl-CoA hydratase / 3-hydroxybutyryl-CoA epimerase: fadJ; 3-hydroxyacyl-CoA dehydrogenase / enoyl-CoA hydratase / 3-hydroxybutyryl-CoA epimerase / enoyl-CoA isomerase: fadB.
(24) 3-Oxohexanoyl-CoA <=> Butanoyl-CoA + Acetyl-CoA. Acetyl-CoA + Butanoyl-CoA <=> CoA + 3-Oxohexanoyl-CoA (R01177, EC 2.3.1.16). Catalysed by acetyl-CoA acyltransferase: fadA, fadI.
(25) Butanoyl-CoA <=> Crotonoyl-CoA. Butanoyl-CoA + FAD <=> FADH2 + Crotonoyl-CoA (R01175, EC 1.3.99.-). Catalysed by acyl-CoA dehydrogenase: CH54_3579.
(26) Crotonoyl-CoA <=> (S)-3-Hydroxybutanoyl-CoA. (S)-3-Hydroxybutanoyl-CoA <=> Crotonoyl-CoA + H2O (R03026, EC 4.2.1.17). Catalysed by 3-hydroxyacyl-CoA dehydrogenase / enoyl-CoA hydratase / 3-hydroxybutyryl-CoA epimerase: fadJ; 3-hydroxyacyl-CoA dehydrogenase / enoyl-CoA hydratase / 3-hydroxybutyryl-CoA epimerase / enoyl-CoA isomerase: fadB.
(27) (S)-3-Hydroxybutanoyl-CoA <=> Acetoacetyl-CoA. (S)-3-Hydroxybutanoyl-CoA + NAD+ <=> Acetoacetyl-CoA + NADH + H+ (R01975, EC 1.1.1.35). Catalysed by 3-hydroxyacyl-CoA dehydrogenase / enoyl-CoA hydratase / 3-hydroxybutyryl-CoA epimerase: fadJ; 3-hydroxyacyl-CoA dehydrogenase / enoyl-CoA hydratase / 3-hydroxybutyryl-CoA epimerase / enoyl-CoA isomerase: fadB.
(28) Acetoacetyl-CoA <=> Acetyl-CoA. 2 Acetyl-CoA <=> CoA + Acetoacetyl-CoA (R00238, EC 2.3.1.16). Catalysed by acetyl-CoA acyltransferase: fadA, fadI.

Fatty acid biosynthesis, initiation (module M00082, complete in this genome):
(1) Acetyl-CoA => Malonyl-CoA. ATP + Acetyl-CoA + HCO3- <=> ADP + Orthophosphate + Malonyl-CoA (R00742, EC 6.4.1.2). Catalysed by acetyl-CoA carboxylase, biotin carboxylase subunit: accC (CH54_2963); acetyl-CoA carboxylase carboxyl transferase subunit alpha: accA (CH54_3536); acetyl-CoA carboxylase carboxyl transferase subunit beta: accD (CH54_3893); acetyl-CoA carboxylase biotin carboxyl carrier protein: accB (CH54_2964).
(2) Malonyl-CoA => Malonyl-[acyl-carrier protein]. Malonyl-CoA + Acyl-carrier protein <=> CoA + Malonyl-[acyl-carrier protein] (R01626, EC 2.3.1.39). Catalysed by [acyl-carrier-protein] S-malonyltransferase: fabD (CH54_77).
(3) From the substrate of step 1: Acetyl-CoA => Acetyl-[acyl-carrier protein]. Reaction R01624. No gene is listed for this step.
(4) Acetyl-[acyl-carrier protein] + Malonyl-[acyl-carrier protein] => Acetoacetyl-[acp]. Reaction R04355 (CH54_3869, CH54_1661, fabF), as in step 1 of module M00083.
* Alternative to steps 3-4: Acetyl-CoA + Malonyl-[acyl-carrier protein] => Acetoacetyl-[acp]. Acetyl-CoA + Malonyl-[acyl-carrier protein] <=> Acetoacetyl-[acp] + CoA + CO2 (R10707, EC 2.3.1.180). Catalysed by 3-oxoacyl-[acyl-carrier-protein] synthase III: fabH (CH54_76).

Further reactions:
* Hexadecanoic acid => Palmitoyl-CoA. ATP + Hexadecanoic acid + CoA <=> AMP + Palmitoyl-CoA + Diphosphate (R01280, EC 6.2.1.3). Catalysed by long-chain-fatty-acid---CoA ligase: CH54_1793, CH54_604.
* Hexadecanoyl-[acp] => 3-Oxostearoyl-[acp]. Hexadecanoyl-[acp] + Malonyl-[acyl-carrier protein] <=> 3-Oxostearoyl-[acp] + Acyl-carrier protein + CO2 (R07762, EC 2.3.1.179, 2.3.1.41). Catalysed by 3-oxoacyl-[acyl-carrier-protein] synthase I: CH54_3869; 3-oxoacyl-[acyl-carrier-protein] synthase II: CH54_1661, fabF.
* 3-Oxostearoyl-[acp] => (3R)-3-Hydroxyoctadecanoyl-[acyl-carrier protein]. 3-Oxostearoyl-[acp] + NADPH + H+ <=> (3R)-3-Hydroxyoctadecanoyl-[acyl-carrier protein] + NADP+ (R07763, EC 1.1.1.100). Catalysed by 3-oxoacyl-[acyl-carrier protein] reductase: CH54_1658, CH54_387, fabG.
* (3R)-3-Hydroxyoctadecanoyl-[acyl-carrier protein] => (2E)-Octadecenoyl-[acp]. (3R)-3-Hydroxyoctadecanoyl-[acyl-carrier protein] <=> (2E)-Octadecenoyl-[acp] + H2O (R07764, EC 2.3.1.-, 4.2.1.-). Catalysed by 3-hydroxyacyl-[acyl-carrier-protein] dehydratase: fabZ.

Modules complete in this genome:
* beta-Oxidation, acyl-CoA synthesis (M00086)
* Fatty acid biosynthesis, initiation (M00082)
* Fatty acid biosynthesis, elongation (M00083)
* beta-Oxidation (M00087)

Related pathways:
* Citrate cycle (TCA cycle)
